One subsystem of filtered-Reactions.tbl (DriesClose/Validation-PaRMMoSaHN), a genome-scale metabolic model of an organism or community that the file does not name: 11 reactions and 3 genes.

reaction | equation | compartment | EC | gene rule | PMID
Acetyl-CoA:acetyl-CoA C-acetyltransferase | 2 Acetyl-CoA ⇌ CoA + Acetoacetyl-CoA | cytosol | 2.3.1.16, 2.3.1.9 | KDHFCO_04870 or KDHFCO_10185 | -
(R)-3-Hydroxybutanoyl-CoA:NADP+ oxidoreductase | H+ + NADPH + Acetoacetyl-CoA → NADP + (R)-3-Hydroxybutanoyl-CoA | cytosol | 1.1.1.36 | KDHFCO_09250 | -
(S)-3-Hydroxybutanoyl-CoA:NADP+ oxidoreductase | 2 H+ + NADPH + Acetoacetyl-CoA → NADP + 3-Hydroxybutanoyl-CoA | cytosol | 1.1.1.36 | KDHFCO_09250 | -
3_Hydroxybutyryl_CoA_reductase | NAD + M_3_Hydroxybutyryl_CoA ⇌ 2 H+ + NADH + Acetoacetyl-CoA | cytosol | 1.1.1.36 | KDHFCO_09250 | -
butanoyl-CoA:acetyl-CoA C-butanoyltransferase | Acetyl-CoA + Butyryl-CoA ⇌ CoA + 3-Oxohexanoyl-CoA | cytosol | 2.3.1.9, 2.3.1.16 | KDHFCO_04870 or KDHFCO_10185 | -
(3R)-3-Hydroxyacyl-CoA:NADP+ oxidoreductase | H+ + NADPH + 3-Oxohexanoyl-CoA ⇌ NADP + (R)-Hydroxyhexanoyl-CoA | cytosol | 1.1.1.36 | KDHFCO_09250 | -
(3R)-3-Hydroxyacyl-CoA:NADP+ oxidoreductase | NADP + (R)-3-Hydroxyacyl-CoA ⇌ H+ + NADPH + 3-Oxoacyl-CoA | cytosol | 1.1.1.36 | KDHFCO_09250 | -
(3R)-3-Hydroxyacyl-CoA:NADP+ oxidoreductase | H+ + NADPH + 3-Oxodecanoyl-CoA ⇌ NADP + (R)-Hydroxydecanoyl-CoA | cytosol | 1.1.1.36 | KDHFCO_09250 | -
(R)-Hydroxyacyl-CoA:NADP oxidoreductase | H+ + NADPH + 3-Oxododecanoyl-CoA ⇌ NADP + (R)-3-Hydroxydodecanoyl-CoA | cytosol | 1.1.1.36 | KDHFCO_09250 | -
(3R)-3-Hydroxyacyl-CoA:NADP+ oxidoreductase | H+ + NADPH + 3-Oxotetradecanoyl-CoA ⇌ NADP + (R)-3-hydroxytetradecanoyl-coa | cytosol | 1.1.1.36 | KDHFCO_09250 | -
(3R)-3-Hydroxyacyl-CoA:NADP+ oxidoreductase | H+ + NADPH + 3-Oxooctanoyl-CoA ⇌ NADP + (R)-Hydroxyoctanoyl-CoA | cytosol | 1.1.1.36 | KDHFCO_09250 | -

Genes: KDHFCO_04870, KDHFCO_10185, KDHFCO_09250

Subsystem: ethylmalonyl-CoA pathway